One subsystem of AGORA2 Escherichia coli KTE37, a genome-scale metabolic model of Escherichia coli KTE37, version 2.01: 4 reactions and 9 genes.

reaction | equation | compartment | EC | gene rule | PMID
geranyl-diphosphate diphosphate-lyase [(3R)-linalool-forming] | Geranyl diphosphate + H2O ⇌ (3R)-Linalool + Diphosphate | cytosol | - | WP_001295939.1 or WG5_RS03420 | -
geranial:NAD+ oxidoreductase | H2O + NAD+ + trans-Citral ⇌ Geranic acid + 2 H+ + NADH | cytosol | - | WP_001289165.1 or WG5_RS20360 or WP_000799956.1 | -
3-hydroxy-5-methylhex-4-enoyl-CoA:NAD+ oxidoreductase | 3-Hydroxy-5-methylhex-4-enoyl-CoA + NAD+ ⇌ 5-Methyl-3-oxo-4-hexenoyl-CoA + H+ + NADH | cytosol | - | WG5_RS01455 or WG5_RS17990 | -
3-hydroxy-3-(4-methylpent-3-en-1-yl)glutaryl-CoA acetate-lyase | 3-Hydroxy-3-(4-methylpent-3-en-1-yl)glutaryl-CoA ⇌ 7-Methyl-3-oxo-6-octenoyl-CoA + Acetate | cytosol | - | WP_000224706.1 or WG5_RS21330 | -

Subsystem: Geraniol degradation